1343064.4 (emmamglass/PATHGENN): Glucosinolate biosynthesis
Organism: Staphylococcus aureus subsp. aureus ST772-MRSA-V
6 reactions and 1 gene.
The model file names no subsystems; reactions are grouped by the subsystem or pathway that their identifiers have in BiGG, VMH, KEGG or MetaCyc, so a group may be only a fragment of its pathway.
Gene identifiers with a prefix, such as sau:SA1864, appear to be sequence matches in KEGG and can belong to other species.

reaction | equation | compartment | EC | gene rule | PMID
rxn13975_c: 2-(2'-methylthio)ethylmalate hydroxymutase | 2-(2'-Methylthio)ethylmalate ⇌ 3-(2'-Methylthio)ethylmalate | cytosol | 5.4.4.- | sau:SA1864 | -
rxn14156_c: 2-(3'-methylthio)heptylmalate hydroxymutase | 2-(7'-Methylthio)heptylmalate ⇌ 3-(7'-Methylthio)heptylmalate | cytosol | 5.4.4.- | sau:SA1864 | -
rxn14059_c: 2-(3'-methylthio)butylmalate hydroxymutase | 2-(4'-Methylthio)butylmalate ⇌ 3-(4'-Methylthio)butylmalate | cytosol | 5.4.4.- | sau:SA1864 | -
rxn14278_c: 2-(3'-methylthio)pentylmalate hydroxymutase | 2-(5'-Methylthio)pentylmalate ⇌ 3-(5'-Methylthio)pentylmalate | cytosol | 5.4.4.- | sau:SA1864 | -
rxn13995_c: 2-(3'-methylthio)hexylmalate hydroxymutase | 2-(6'-Methylthio)hexylmalate ⇌ 3-(6'-Methylthio)hexylmalate | cytosol | 5.4.4.- | sau:SA1864 | -
rxn14248_c: 2-(3'-methylthio)propylmalate hydroxymutase | 2-(3'-Methylthio)propylmalate ⇌ 3-(3'-Methylthio)propylmalate | cytosol | 5.4.4.- | sau:SA1864 | -